Path2Models BMID000000142191: Xylene degradation
Organism: Neisseria gonorrhoeae TCDC-NG08107
1 reaction and 1 gene.
The model assigns no subsystems; reactions are grouped by the KEGG pathway of their KEGG reaction, so a group may be only a fragment of its pathway. Arrows are two-way because the pipeline did not curate directions.

1. 2-Hydroxy-5-methyl-cis,cis-muconate 2-Oxo-5-methyl-cis-muconate isomerase (MNXR30526_i), EC 5.3.2.-
   2-Hydroxy-5-methyl-cis,cis-muconate <-> 5-methyl-2-oxo-3-hexene-1,6-dioate  (intracellular)
   Genes: NGTW08_0582
   KEGG R05389